Reactions with no subsystem in Buchnera aphidicola str. Ua (Uroleucon ambrosiae)
Subsystem of Path2Models BMID000000140627, a genome-scale metabolic model of Buchnera aphidicola str. Ua (Uroleucon ambrosiae). It holds 101 reactions and 115 genes.

reaction | equation | compartment | EC | gene rule | PMID
O3-acetyl-L-serine:thiosulfate 2-amino-2-carboxyethyltransferase (reducing, L-cysteine-forming) | H(+) + thioredoxin + trioxidosulfanidosulfate(1-) + O-acetyl-L-serine zwitterion ⇌ thioredoxin disulfide + acetate + L-cysteine zwitterion + HSO(3)(-) | intracellular | 2.5.1.47, 2.5.1.49, 4.2.99.8 | BUAMB_062 | -
2'-Deoxyribonucleoside diphosphate:oxidized-thioredoxin 2'-oxidoreductase | thioredoxin + ribonucleoside diphosphate ⇌ thioredoxin disulfide + H2O + 2'-deoxyribonucleoside diphosphate | intracellular | 1.17.4.1 | MetaCyc_BU178_MONOMER or MetaCyc_BU179_MONOMER | -
2-Acetolactate pyruvate-lyase (carboxylating) | pyruvate + 2-Hydroxyethyl-ThPP ⇌ H(+) + 2-acetyllactate + Thiamine diphosphate | intracellular | 2.2.1.6 | BUAMB_208 or BUAMB_209 | -
3-isopropylmalate dehydratase | (2S)-2-isopropylmalate(2-) ⇌ (2R,3S)-3-isopropylmalate(2-) | intracellular | 4.2.1.33 | BUAMB_pLeu006 or BUAMB_pLeu007 | -
RXN-13158.c | NAD(+) + (2R,3S)-3-isopropylmalate(2-) ⇌ NADH(2-) + CO(2) + 4-methyl-2-oxopentanoate | intracellular | 1.1.1.85 | BUAMB_pLeu005 | -
pyruvate:NAD+ 2-oxidoreductase (CoA-acetylating) | CoA + pyruvate + NAD(+) ⇌ NADH(2-) + CO(2) + acetyl-CoA(4-) | intracellular | 1.2.1.-, 1.2.1.51, 1.2.4.1, 1.8.1.4, 2.3.1.12 | BUAMB_190 or BUAMB_191 or BUAMB_192 or MetaCyc_BU205_MONOMER or MetaCyc_BU206_MONOMER or MetaCyc_BU207_MONOMER | -
GLUCOSAMINE1PACETYL-RXN | alpha-D-glucosamine 1-phosphate(1-) + acetyl-CoA(4-) ⇌ N-acetyl-alpha-D-glucosamine 1-phosphate(2-) + CoA | intracellular | - | MetaCyc_BU027_MONOMER | -
MNXR24111_i | CoA + a [pyruvate dehydrogenase E2 protein] N6-S-acetyldihydrolipoyl-L-lysine ⇌ a [pyruvate dehydrogenase E2 protein] N6-dihydrolipoyl-L-lysine + acetyl-CoA(4-) | intracellular | 2.3.1.12 | MetaCyc_BU206_MONOMER | -
MNXR24110_i | H(+) + NADH(2-) + a [pyruvate dehydrogenase E2 protein] N6-lipoyl-L-lysine ⇌ a [pyruvate dehydrogenase E2 protein] N6-dihydrolipoyl-L-lysine + NAD(+) | intracellular | 1.8.1.4 | MetaCyc_BU207_MONOMER | -
2-Oxoglutarate dehydrogenase complex | CoA + 2-oxoglutarate + NAD(+) ⇌ NADH(2-) + CO(2) + succinyl-CoA(5-) | intracellular | 1.2.1.52, 1.2.4.2, 1.8.1.4, 2.3.1.61 | BUAMB_192 or BUAMB_283 or BUAMB_284 | -
2-oxoglutarate:[dihydrolipoyllysine-residue succinyltransferase]-lipoyllysine 2-oxidoreductase (decarboxylating, acceptor-succinylating) | 2 H(+) + 2-oxoglutarate + Enzyme N6-(lipoyl)lysine ⇌ CO(2) + [Dihydrolipoyllysine-residue succinyltransferase] S-succinyldihydrolipoyllysine | intracellular | 1.2.4.2 | BUAMB_192 or BUAMB_283 or BUAMB_284 | -
MNXR61625_i | CoA + 2-oxoglutarate + NAD(+) ⇌ NADH(2-) + CO(2) + succinyl-CoA | intracellular | - | MetaCyc_BU207_MONOMER or MetaCyc_BU302_MONOMER or MetaCyc_BU303_MONOMER | -
MNXR63852_i | H(+) + a [2-oxoglutarate dehydrogenase E2 protein] N6-dihydrolipoyl-L-lysine + succinyl-CoA ⇌ CoA + a [2-oxoglutarate dehydrogenase E2 protein] N6-S-succinyldihydrolipoyl-L-lysine | intracellular | 2.3.1.61 | MetaCyc_BU303_MONOMER | -
MNXR19607_i | 2 H(+) + a [2-oxoglutarate dehydrogenase E2 protein] N6-lipoyl-L-lysine + 2-oxoglutarate ⇌ a [2-oxoglutarate dehydrogenase E2 protein] N6-S-succinyldihydrolipoyl-L-lysine + CO(2) | intracellular | 1.2.4.2 | MetaCyc_BU302_MONOMER | -
MNXR24112_i | H(+) + pyruvate + a [pyruvate dehydrogenase E2 protein] N6-lipoyl-L-lysine ⇌ CO(2) + a [pyruvate dehydrogenase E2 protein] N6-S-acetyldihydrolipoyl-L-lysine | intracellular | 1.2.4.1 | MetaCyc_BU205_MONOMER | -
MNXR47463_i | CO(2) + an acetoacetyl-[acp] + holo-[acyl-carrier protein] ⇌ acetyl-[acyl-carrier protein] + a malonyl-[acp] | intracellular | 2.3.1.41 | MetaCyc_BU092_MONOMER | -
MNXR36837_i | CO(2) + a 3-oxoacyl-[acp] + holo-[acyl-carrier protein] ⇌ a 2,3,4-saturated fatty acyl-[acp] + a malonyl-[acp] | intracellular | 2.3.1.41 | MetaCyc_BU092_MONOMER | -
MNXR20330_i | H(+) + NADH(2-) + a trans-2-enoyl-[acyl-carrier protein] ⇌ a 2,3,4-saturated fatty acyl-[acp] + NAD(+) | intracellular | 1.3.1.9 | MetaCyc_BU265_MONOMER | -
L-Histidinol:NAD+ oxidoreductase | 3 H(+) + 2 NADH(2-) + L-histidine zwitterion ⇌ L-histidinol(1+) + H2O + 2 NAD(+) | intracellular | 1.1.1.23 | BUAMB_095 | -
MNXR62045_i | 5 H(+) + NADH(2-) + L-glutamine residue ⇌ 4 H(+) + an ubiquinol + NAD(+) | intracellular | 1.6.5.3 | MetaCyc_BU164_MONOMER or MetaCyc_BU166_MONOMER or MetaCyc_BU165_MONOMER or MetaCyc_BU163_MONOMER or MetaCyc_BU162_MONOMER or MetaCyc_BU161_MONOMER or MetaCyc_BU160_MONOMER or MetaCyc_BU159_MONOMER or MetaCyc_BU158_MONOMER or MetaCyc_BU157_MONOMER or MetaCyc_BU156_MONOMER or MetaCyc_BU155_MONOMER or MetaCyc_BU154_MONOMER | -
MNXR37190_i | H(+) + NADH(2-) + beta-D-fructofuranose 6-phosphate(2-) ⇌ NAD(+) + D-mannitol 1-phosphate | intracellular | 1.1.1.17 | MetaCyc_BU571_MONOMER | -
MNXR22552_i | NADH(2-) + CO(2) + D-ribulose 5-phosphate(2-) ⇌ 6-phosphonatooxy-D-gluconate + NAD(+) | intracellular | 1.1.1.- | - | -
MNXR61936_i | 2 H(+) + NADH(2-) + sirohydrochlorin ⇌ H(+) + precorrin-2(7-) + NAD(+) | intracellular | 1.3.1.76 | - | -
Dihydrolipoamide:NAD+ oxidoreductase | H(+) + NADH(2-) + lipoamide ⇌ (R)-dihydrolipoamide + NAD(+) | intracellular | 1.8.1.4 | MetaCyc_BU207_MONOMER | -
MNXR55828_i | (R)-dihydrolipoamide + acetyl-CoA(4-) ⇌ CoA + S-acetyldihydrolipoamide | intracellular | 2.3.1.12 | MetaCyc_BU206_MONOMER | -
PYRUVATEDECARB-RXN | lipoamide + pyruvate ⇌ S-acetyldihydrolipoamide + CO(2) | intracellular | - | MetaCyc_BU205_MONOMER | -
RXN0-1146 | 2-oxoglutarate + lipoamide ⇌ S-succinyl-dihydrolipoamide + CO(2) | intracellular | - | MetaCyc_BU302_MONOMER | -
DIHYDLIPSUCCTRANS-RXN | (R)-dihydrolipoamide + succinyl-CoA ⇌ CoA + S-succinyl-dihydrolipoamide | intracellular | - | MetaCyc_BU303_MONOMER | -
MNXR62107_i | H2O + NAD(+) + a primary alcohol ⇌ H(+) + NADH(2-) + alkyl hydroperoxide | intracellular | 1.8.1.- | MetaCyc_BU182_MONOMER | -
RXN0-1131 | dihydrolipoate + NAD(+) ⇌ lipoate + NADH(2-) + H(+) | intracellular | - | MetaCyc_BU207_MONOMER | -
MNXR61938_i | DNA + NAD(+) + (deoxynucleotides)(m) ⇌ AMP + beta-nicotinamide D-ribonucleotide + (deoxynucleotides)(m) | intracellular | 6.5.1.2 | MetaCyc_BU067_MONOMER | -
MNXR64196_i | H2O + (S)-2,3,4,5-tetrahydrodipicolinate(2-) + succinyl-CoA ⇌ CoA + L-2-succinylamino-6-oxoheptanedioate(3-) | intracellular | 2.3.1.117 | MetaCyc_BU229_MONOMER | -
HYPXPRIBOSYLTRAN-RXN | hypoxanthine + 5-phosphoribosyl diphosphate ⇌ IMP(2-) + diphosphate(3-) | intracellular | - | MetaCyc_BU195_MONOMER | -
RXN0-277 | 2-C-methyl-D-erythritol 4-phosphate(2-) + CTP(3-) ⇌ 4-diphosphocytidyl-2-C-methylerythritol: C14H25N3O14P2 + diphosphate(3-) | intracellular | - | MetaCyc_BU420_MONOMER | -
RXN-4543 | a tRNA: + Dimethylallyl diphosphate ⇌ prenyl-tRNA: + diphosphate(3-) | intracellular | - | MetaCyc_BU569_MONOMER | -
RXN-6605 | Farnesyl diphosphate + 8 Isopentenyl diphosphate ⇌ 8 diphosphate(3-) + Undecaprenyl diphosphate | intracellular | - | MetaCyc_BU236_MONOMER | -
TRNA-ISOPENTENYLTRANSFERASE-RXN | a tRNA: + Isopentenyl diphosphate ⇌ a tRNA containing N6-dimethylallyladenosine + diphosphate(3-) | intracellular | - | MetaCyc_BU569_MONOMER | -
MNXR64217_i | diphosphate(3-) + a di-trans, poly-cis-polyisoprenyl diphosphate ⇌ a di-trans, poly-cis-polyisoprenyl diphosphate + Isopentenyl diphosphate | intracellular | 2.5.1.- | - | -
DECAPCISTRANSFER-RXN | di-trans,poly-cis-decaprenyl diphosphate: C50H84O7P2 + Isopentenyl diphosphate ⇌ diphosphate(3-) + di-trans,poly-cis-undecaprenyl diphosphate: C55H92O7P2 | intracellular | - | MetaCyc_BU236_MONOMER | -
Deoxynucleoside triphosphate:DNA deoxynucleotidyltransferase | 2'-deoxyribonucleoside triphosphate + DNA ⇌ diphosphate(3-) + DNA | intracellular | 2.7.7.31, 2.7.7.49, 2.7.7.7 | MetaCyc_BU011_MONOMER or MetaCyc_BU238_MONOMER or MetaCyc_BU248_MONOMER or MetaCyc_BU354_MONOMER or MetaCyc_BU431_MONOMER or MetaCyc_BU445_MONOMER or MetaCyc_BU481_MONOMER | -
MNXR36846_i | DNA ⇌ DNA + a nucleoside monophosphate | intracellular | 3.1.11.2 | MetaCyc_BU455_MONOMER or MetaCyc_BU454_MONOMER or MetaCyc_BU453_MONOMER | -
MNXR36848_i | a nucleoside monophosphate ⇌ RNase II degradation substrate mRNA | intracellular | 3.1.13.1 | MetaCyc_BU266_MONOMER | -
MNXR14612_i | diphosphate(3-) + RNA ⇌ RNA + ribonucleoside triphosphate | intracellular | 2.7.7.48, 2.7.7.6 | MetaCyc_BU025_MONOMER or MetaCyc_BU033_MONOMER or MetaCyc_BU034_MONOMER or MetaCyc_BU499_MONOMER | -
MNXR17217_i | RNA + ribonucleoside diphosphate ⇌ RNA + phosphate | intracellular | 2.7.7.56, 2.7.7.8 | MetaCyc_BU373_MONOMER | -
TRNA-ADENYLYLTRANSFERASE-RXN | a tRNA: + ATP ⇌ a tRNA containing a 3' CCA end + a tRNA: + diphosphate(3-) | intracellular | - | MetaCyc_BU061_MONOMER | -
diphosphate phosphohydrolase | H(+) + 2 phosphate ⇌ diphosphate(3-) + H2O | intracellular | 3.6.1.1 | MetaCyc_BU088_MONOMER | -
TRNA-GUANINE-N1--METHYLTRANSFERASE-RXN | a tRNA: + S-adenosyl-L-methionine ⇌ S-adenosyl-L-homocysteine + tRNA containing N1-methylguanine: | intracellular | - | MetaCyc_BU396_MONOMER | -
RRNA-ADENINE-N6--METHYLTRANSFERASE-RXN | an rRNA: + RRNA + S-adenosyl-L-methionine ⇌ S-adenosyl-L-homocysteine + RRNA CONTAINING N6-METHYLADENINE | intracellular | - | MetaCyc_BU141_MONOMER | -
UROPORIIIMETHYLTRANS-RXN | 2 S-adenosyl-L-methionine + uroporphyrin III ⇌ 2 S-adenosyl-L-homocysteine + sirohydrochlorin | intracellular | - | - | -
2.1.1.61-RXN | a tRNA: + S-adenosyl-L-methionine ⇌ S-adenosyl-L-homocysteine + tRNA containing 5-methylaminomethyl-2-thiouridylate | intracellular | - | MetaCyc_BU261_MONOMER | -
RXN-5656 | S-adenosyl-L-homocysteine + H2O ⇌ adenosine + homocysteine zwitterion | intracellular | - | MetaCyc_MONOMER_5659 | -
RXN-6301 | 5-methyltetrahydrofolate(2-) + homocysteine zwitterion ⇌ (6S)-5,6,7,8-tetrahydrofolate + L-methionine zwitterion | intracellular | - | MetaCyc_BU030_MONOMER | -
MNXR24120_i | 2 H(+) + an epoxyqueuosine34 in tRNA + adenine + L-methionine zwitterion ⇌ a 7-aminomethyl-7-deazaguanosine34 in tRNA + S-adenosyl-L-methionine | intracellular | 2.4.99.17 | MetaCyc_BU132_MONOMER | -
MNXR63990_i | 2 5'-deoxyadenosine + 2 L-methionine zwitterion + a [lipoyl-carrier protein] N6-lipoyl-L-lysine ⇌ 2 S-adenosyl-L-methionine + a [lipoyl-carrier protein] N6-octanoyl-L-lysine + 2 hydrogen sulfide | intracellular | 2.8.1.8 | MetaCyc_BU269_MONOMER | -
MNXR63989_i | an octanoyl-[acp] + lipoylprotein ⇌ a [lipoyl-carrier protein] N6-octanoyl-L-lysine + holo-[acyl-carrier protein] | intracellular | 2.3.1.181 | MetaCyc_BU268_MONOMER | -
MNXR49040_i | H(+) + biotin + 2 5'-deoxyadenosine + 2 L-methionine zwitterion + an unsulfurated sulfur acceptor ⇌ dethiobiotin(1-) + 2 S-adenosyl-L-methionine + S-sulfanyl-[acceptor] | intracellular | 2.8.1.6 | MetaCyc_BU291_MONOMER | -
RXN-5984 | S-sulfanyl-[acceptor] + a sulfur donor: H2S + dethiobiotin(1-) ⇌ an unsulfurated sulfur acceptor + 9-mercaptodethiobiotin | intracellular | - | MetaCyc_BU291_MONOMER | -
MNXR62026_i | (6S)-5,6,7,8-tetrahydrofolate + N-formylmethionyl-tRNA(fMet) ⇌ 10-formyltetrahydrofolate(2-) + L-methionyl-tRNA(fMet) | intracellular | 2.1.2.9 | MetaCyc_BU497_MONOMER | -
RXN-6102 | (6S)-5,6,7,8-tetrahydrofolate + L-glutamate + ATP ⇌ THF-L-glutamate: C24H29N8O9 + ADP + phosphate | intracellular | - | MetaCyc_BU167_MONOMER | -
RXN-6635 | Undecaprenyl diphosphate + H2O ⇌ all-trans-undecaprenyl phosphate + phosphate | intracellular | - | MetaCyc_BU062_MONOMER | -
PHOSNACMURPENTATRANSLYS-RXN | all-trans-undecaprenyl phosphate + UDP-N-acetylmuramoyl-L-alanyl-gamma-D-glutamyl-L-lysyl-D-alanyl-D-alanine(3-) ⇌ undecaprenyldiphosphonato-N-acetylmuramoyl-L-alanyl-D-gamma-glutamyl-L-lysyl-D-alanyl-D-alanine + UMP(2-) | intracellular | - | MetaCyc_BU219_MONOMER | -
UMPKI-RXN | ATP + UMP(2-) ⇌ ADP + UDP | intracellular | - | MetaCyc_BU233_MONOMER | -
R142-RXN | 4-diphosphocytidyl-2-C-methylerythritol: C14H25N3O14P2 + ATP ⇌ 4-diphosphocytidyl-2-C-methylerythritol 2-phosphate: C14H26N3O17P3 + ADP | intracellular | - | MetaCyc_BU170_MONOMER | -
PHOSGLUCOSAMINEMUT-RXN | 2-ammonio-2-deoxy-D-glucopyranose 6-phosphate(1-) ⇌ alpha-D-glucosamine 1-phosphate(1-) | intracellular | - | MetaCyc_BU381_MONOMER | -
MNXR24146_i | DNA with G-A mismatch ⇌ DNA with removed adenine mismatch leaving an AP site | intracellular | - | MetaCyc_BU552_MONOMER | -
MNXR20356_i | H(+) + an oxidized flavodoxin + NADPH ⇌ a reduced flavodoxin + NADP(+) | intracellular | 1.18.1.2 | MetaCyc_BU581_MONOMER | -
MNXR19616_i | H(+) + NADPH + a 3-oxoacyl-[acp] ⇌ NADP(+) + a (3R)-3-hydroxyacyl-[acyl-carrier protein] | intracellular | 1.1.1.100 | MetaCyc_BU351_MONOMER | -
MNXR3146_i | H(+) + (S)-2-hydroxy-2-ethyl-3-oxobutanoate + NADPH ⇌ (2R,3R)-2,3-dihydroxy-3-methylpentanoate + NADP(+) | intracellular | 1.1.1.86 | MetaCyc_BU599_MONOMER | -
MNXR63988_i | H2O + dGDP + an oxidized NrdH glutaredoxin-like protein ⇌ GDP(2-) + a reduced NrdH glutaredoxin-like protein | intracellular | 1.17.4.- | MetaCyc_BU178_MONOMER or MetaCyc_BU179_MONOMER | -
CYTOSOL-AMINOPEPTIDASE-RXN | H2O + AMINOACYL-PEPTIDE ⇌ a peptide | intracellular | - | MetaCyc_BU367_MONOMER | -
MNXR61786_i | H2O + a peptide with a leader sequence ⇌ a leader sequence + a peptide | intracellular | 3.4.21.89 | MetaCyc_BU259_MONOMER | -
superoxide:superoxide oxidoreductase | 2 H(+) + 2 superoxide ⇌ hydrogen peroxide + dioxygen | intracellular | 1.15.1.1 | MetaCyc_BU189_MONOMER | -
CYT-UBIQUINOL-OXID-RXN | ubiquinol-8: C49H78O4 + dioxygen ⇌ Ubiquinone-8 + 2 H2O | intracellular | - | MetaCyc_BU472_MONOMER or MetaCyc_BU471_MONOMER or MetaCyc_BU470_MONOMER or MetaCyc_BU469_MONOMER | -
DIHYDROOROTOX-RXN | dioxygen + (S)-dihydroorotate ⇌ hydrogen peroxide + orotate | intracellular | - | MetaCyc_BU362_MONOMER | -
1.7.99.5-RXN | an oxidized electron acceptor + 5-methyltetrahydrofolate(2-) ⇌ AH2 + (6R)-5,10-methenyltetrahydrofolate | intracellular | - | MetaCyc_BU046_MONOMER | -
MNXR2272_i | H2O + (6R)-5,10-methenyltetrahydrofolate ⇌ H(+) + (6S)-5-formyltetrahydrofolate(2-) | intracellular | - | MetaCyc_BU289_MONOMER | -
F6PTRANSKETOZRXN-RXN | beta-D-fructofuranose 6-phosphate(2-) + D-glyceraldehyde 3-phosphate ⇌ D-xylulose 5-phosphate(2-) + D-erythrose 4-phosphate(2-) | intracellular | - | MetaCyc_BU094_MONOMER | -
MNXR62082_i | phosphate + propanoyl-CoA ⇌ CoA + propanoyl phosphate | intracellular | 2.3.1.- | MetaCyc_BU176_MONOMER | -
MNXR62085_i | H(+) + queuine + a guanine34 in tRNA ⇌ guanine + queuosine at position 34 of a tRNA | intracellular | 2.4.2.29 | MetaCyc_BU133_MONOMER | -
MNXR37222_i | 4 H(+) + H2O + 4 porphobilinogen(1-) ⇌ 4 H(+) + 4 NH4(+) + hydroxymethylbilane | intracellular | 2.5.1.61 | MetaCyc_BU591_MONOMER | -
HISCBACSU-RXN | keto-phenylpyruvate + L-glutamate ⇌ L-phenylalanine + 2-oxoglutarate | intracellular | - | MetaCyc_BU101_MONOMER | -
MNXR61873_i | H2O + N-substituted aminoacyl-tRNA ⇌ an N-substituted amino acid + polynucleotide | intracellular | 3.1.1.29 | MetaCyc_BU190_MONOMER | -
MNXR19663_i | RNase III mRNA processing substrate ⇌ RNase III processing product mRNA + 2 a single-stranded RNA | intracellular | 3.1.26.3 | MetaCyc_BU258_MONOMER | -
MNXR19665_i | a tRNA precursor with a 5' extension and a short 3' extension ⇌ a single-stranded RNA + a tRNA precursor with a short 3' extension | intracellular | 3.1.26.5 | MetaCyc_BU014_MONOMER | -
RXN-5730 | adenosine 3',5'-bisphosphate: C10H15N5O10P2 + H2O ⇌ AMP + phosphate | intracellular | - | MetaCyc_BU561_MONOMER | -
MNXR22733_i | 5,10-methenyl-tetrahydropteroyl-[γ-Glu](n) + H2O ⇌ an N10-formyl-tetrahydrofolate | intracellular | 3.5.4.9 | MetaCyc_BU486_MONOMER | -
MNXR37110_i | ATP + an N10-formyl-tetrahydrofolate + L-glutamate ⇌ ADP + an N10-formyl-tetrahydrofolate + phosphate | intracellular | 6.3.2.17 | MetaCyc_BU167_MONOMER | -
MNXR61929_i | cyclobutadipyrimidine ⇌ DNA-Adjacent-Pyrimidines | intracellular | 4.1.99.3 | MetaCyc_BU300_MONOMER | -
PSEUDOURIDYLATE-SYNTHASE-RXN | D-ribose 5-phosphate + uracil ⇌ H2O + pseudouridine 5'-phosphate(2-) | intracellular | - | MetaCyc_BU199_MONOMER or MetaCyc_BU348_MONOMER or MetaCyc_BU401_MONOMER | -
MNXR20028_i | a 3'-terminal unsaturated sugar + a 5'-phosphopolynucleotide ⇌ a DNA containing abasic site | intracellular | 4.2.99.18 | MetaCyc_BU119_MONOMER | -
MNXR49336_i | peptidylproline (ω = 180) ⇌ peptidylproline (ω = 0) | intracellular | 5.2.1.8 | MetaCyc_BU140_MONOMER or MetaCyc_BU478_MONOMER or MetaCyc_BU533_MONOMER | -
MNXR48354_i | a tRNA pseudouridine38-40 ⇌ a tRNA uridine38-40 | intracellular | 5.4.99.12 | MetaCyc_BU375_MONOMER | -
RXN-3742 | a folylpolyglutamate(n): + L-glutamate + ATP ⇌ a folylpolyglutamate(n+1): + phosphate + ADP | intracellular | - | MetaCyc_BU167_MONOMER | -
MNXR22737_i | H(+) + (R)-pantothenate ⇌ beta-alanine zwitterion + (R)-pantolactone | intracellular | 6.3.2.- | MetaCyc_BU196_MONOMER | -
BIOMASS_REACTION | glycine + L-tyrosine zwitterion + L-aspartate(1-) + L-lysinium(1+) + L-threonine zwitterion + L-isoleucine zwitterion + L-leucine zwitterion + L-valine zwitterion + L-argininium(1+) + L-asparagine zwitterion + glutamate(1-) + L-glutamine zwitterion + L-proline + L-histidine zwitterion + L-alanine zwitterion + L-serine + L-cysteine zwitterion + L-methionine zwitterion + L-phenylalanine + L-tryptophan zwitterion + AMP + GMP(3-) + CMP + UMP(2-) + dAMP + dGMP(2-) + dCMP(2-) + dTMP + glycogen + ATP → ADP + phosphate + biomass | biomass | - | - | -
MNXR61950_i | H2O + a [protein]-L-histidine + D-fructofuranose 1-phosphate(2-) ⇌ keto-D-fructose + 3'-phospho-L-histidine | intracellular | 2.7.1.69 | MetaCyc_BU064_MONOMER or MetaCyc_BU356_MONOMER or MetaCyc_BU065_MONOMER or MetaCyc_BU063_MONOMER | -
MNXR62005_i | 3'-phospho-L-histidine + alpha-lactose ⇌ lactose 6-phosphate + a [protein]-L-histidine | intracellular | 2.7.1.69 | MetaCyc_BU064_MONOMER or MetaCyc_BU356_MONOMER or MetaCyc_BU065_MONOMER or MetaCyc_BU063_MONOMER | -
MNXR61610_i | sucrose + 3'-phospho-L-histidine ⇌ a [protein]-L-histidine + sugar phosphate | intracellular | 2.7.1.69 | MetaCyc_BU064_MONOMER or MetaCyc_BU356_MONOMER or MetaCyc_BU065_MONOMER or MetaCyc_BU063_MONOMER | -
MNXR61613_i | pyruvate + 3'-phospho-L-histidine ⇌ a [protein]-L-histidine + phosphoenolpyruvate | intracellular | 2.7.3.9 | MetaCyc_BU064_MONOMER | -
MNXR37108_i | a tetrahydrofolate-glutamate + ATP + L-glutamate ⇌ a tetrahydrofolate-glutamate + ADP + phosphate | intracellular | 6.3.2.17 | MetaCyc_BU167_MONOMER | -
MNXR37935_i | a 5,10-methylene-tetrahydrofolate + ATP + L-glutamate ⇌ a 5,10-methylene-tetrahydrofolate + ADP + phosphate | intracellular | 6.3.2.17 | MetaCyc_BU167_MONOMER | -

Genes: BUAMB_062, BUAMB_208, BUAMB_209, BUAMB_190, BUAMB_191, BUAMB_192, MetaCyc_BU205_MONOMER, MetaCyc_BU206_MONOMER, MetaCyc_BU207_MONOMER, BUAMB_283, BUAMB_284, BUAMB_pLeu005, BUAMB_pLeu006, BUAMB_pLeu007, BUAMB_095, MetaCyc_BU027_MONOMER, MetaCyc_BU195_MONOMER, MetaCyc_BU381_MONOMER, MetaCyc_BU289_MONOMER, MetaCyc_BU132_MONOMER, MetaCyc_BU552_MONOMER, MetaCyc_BU420_MONOMER, MetaCyc_BU302_MONOMER, MetaCyc_BU303_MONOMER, MetaCyc_BU581_MONOMER, MetaCyc_BU064_MONOMER, MetaCyc_BU356_MONOMER, MetaCyc_BU065_MONOMER, MetaCyc_BU063_MONOMER, MetaCyc_BU178_MONOMER, MetaCyc_BU179_MONOMER, MetaCyc_BU268_MONOMER, MetaCyc_BU269_MONOMER, MetaCyc_BU351_MONOMER, MetaCyc_BU092_MONOMER, MetaCyc_BU265_MONOMER, MetaCyc_BU367_MONOMER, MetaCyc_BU164_MONOMER, MetaCyc_BU166_MONOMER, MetaCyc_BU165_MONOMER, MetaCyc_BU163_MONOMER, MetaCyc_BU162_MONOMER, MetaCyc_BU161_MONOMER, MetaCyc_BU160_MONOMER, MetaCyc_BU159_MONOMER, MetaCyc_BU158_MONOMER, MetaCyc_BU157_MONOMER, MetaCyc_BU156_MONOMER, MetaCyc_BU155_MONOMER, MetaCyc_BU154_MONOMER, MetaCyc_BU571_MONOMER, MetaCyc_BU599_MONOMER, MetaCyc_BU472_MONOMER, MetaCyc_BU471_MONOMER, MetaCyc_BU470_MONOMER, MetaCyc_BU469_MONOMER, MetaCyc_BU189_MONOMER, MetaCyc_BU362_MONOMER, MetaCyc_BU046_MONOMER, MetaCyc_BU182_MONOMER, MetaCyc_BU141_MONOMER, MetaCyc_BU030_MONOMER, MetaCyc_BU396_MONOMER, MetaCyc_BU261_MONOMER, MetaCyc_BU497_MONOMER, MetaCyc_BU094_MONOMER, MetaCyc_BU176_MONOMER, MetaCyc_BU229_MONOMER, MetaCyc_BU133_MONOMER, MetaCyc_BU591_MONOMER, MetaCyc_BU569_MONOMER, MetaCyc_BU236_MONOMER, MetaCyc_BU101_MONOMER, MetaCyc_BU170_MONOMER, MetaCyc_BU233_MONOMER, MetaCyc_BU011_MONOMER, MetaCyc_BU238_MONOMER, MetaCyc_BU248_MONOMER, MetaCyc_BU354_MONOMER, MetaCyc_BU431_MONOMER, MetaCyc_BU445_MONOMER, MetaCyc_BU481_MONOMER, MetaCyc_BU025_MONOMER, MetaCyc_BU033_MONOMER, MetaCyc_BU034_MONOMER, MetaCyc_BU499_MONOMER, MetaCyc_BU061_MONOMER, MetaCyc_BU373_MONOMER, MetaCyc_BU219_MONOMER, MetaCyc_BU291_MONOMER, MetaCyc_BU190_MONOMER, MetaCyc_BU455_MONOMER, MetaCyc_BU454_MONOMER, MetaCyc_BU453_MONOMER, MetaCyc_BU266_MONOMER, MetaCyc_BU258_MONOMER, MetaCyc_BU014_MONOMER, MetaCyc_BU561_MONOMER, MetaCyc_MONOMER_5659, MetaCyc_BU259_MONOMER, MetaCyc_BU486_MONOMER, MetaCyc_BU088_MONOMER, MetaCyc_BU062_MONOMER, MetaCyc_BU300_MONOMER, MetaCyc_BU199_MONOMER, MetaCyc_BU348_MONOMER, MetaCyc_BU401_MONOMER, MetaCyc_BU119_MONOMER, MetaCyc_BU140_MONOMER, MetaCyc_BU478_MONOMER, MetaCyc_BU533_MONOMER, MetaCyc_BU375_MONOMER, MetaCyc_BU167_MONOMER, MetaCyc_BU196_MONOMER, MetaCyc_BU067_MONOMER